Naphthalene degradation in Acinetobacter baumannii AB 909 02 7
Subsystem of AGORA2 Acinetobacter baumannii AB 909 02 7, a genome-scale metabolic model of Acinetobacter baumannii AB 909 02 7, version 2.01. It holds 4 reactions and 2 genes.

reaction | equation | compartment | EC | gene rule | PMID
HSNOOX: salicylate,NADH:oxygen oxidoreductase | 4-Hydroxymethylsalicylate + 2 H+ + NADH + O2 → 4-Hydroxymethylcatechol + CO2 + H2O + NAD+ | cytosol | 1.14.13.1 | B766_RS0100690 | -
MCREAOOX: salicylate,NADH:oxygen oxidoreductase | 2 H+ + m-Cresotic acid + NADH + O2 → 4-Methylcatechol + CO2 + H2O + NAD+ | cytosol | 1.14.13.1 | B766_RS0100690 | -
SNCOAT: Acetyl-CoA:acetoacetyl-CoA transferase, alpha subunit (EC 2.8.3.8) | Naphthyl-2-methyl-succinic acid + Succinyl-CoA ⇌ Naphthyl-2-methyl-succinyl-CoA + Succinate | cytosol | 2.8.3.- | B766_RS0118795 and unknown gene | -
SNOOX: salicylate,NADH:oxygen oxidoreductase | 3-Methylsalicylate + 2 H+ + NADH + O2 → 3-Methylcatechol + CO2 + H2O + NAD+ | cytosol | 1.14.13.1 | B766_RS0100690 | -